enterobacterial common antigen biosynthesis in an organism or community that the file does not name
Subsystem of output_orthofinder_from_UTI89 (PaulineGHG/aucomana), a genome-scale metabolic model of an organism or community that the file does not name. It holds 3 reactions and 3 genes.

1. undecaprenyl-phosphate alpha-N-acetylglucosaminyl transferase
   UDP-N-acetyl-α-D-glucosamine + di-trans,octa-cis-undecaprenyl phosphate -> α-D-GlcNAc-PP-Und + UMP  (cytosol)
   Genes: SF3858

2. probable UDP-N-acetyl-D-mannosaminuronic acid transferase
   UDP-N-acetyl-α-D-mannosaminuronate + α-D-GlcNAc-PP-Und -> β-D-ManNAcA-(1→4)-α-D-GlcNAc-PP-Und + UDP + H+  (cytosol)
   Genes: SF3869

3. 4-alpha-L-fucosyltransferase
   dTDP-4-acetamido-α-D-fucose + β-D-ManNAcA-(1→4)-α-D-GlcNAc-PP-Und -> H+ + α-D-Fuc4NAc-(1→4)-β-D-ManNAcA-(1→4)-GlcNAc-PP-Und + dTDP  (cytosol)
   Genes: SF3868

Genes: SF3868, SF3858, SF3869